Cardiolipin Biosynthesis CL(8:0/15:0/i-16:0/i-21:0) (SMP0231893)

Organism: Homo sapiens
Category: Metabolite Pathway / Metabolic

Description:
Cardiolipin (CL) is an important component of the inner mitochondrial membrane where it constitutes about 20% of the total lipid composition. It is essential for the optimal function of numerous enzymes that are involved in mitochondrial energy metabolism (Wikipedia). Cardiolipin biosynthesis occurs mainly in the mitochondria, but there also exists an alternative synthesis route for CDP-diacylglycerol that takes place in the endoplasmic reticulum. This second route may supplement this pathway. All membrane-localized enzymes are coloured dark green in the image. First, dihydroxyacetone phosphate (or glycerone phosphate) from glycolysis is used by the cytosolic enzyme glycerol-3-phosphate dehydrogenase [NAD(+)] to synthesize sn-glycerol 3-phosphate. Second, the mitochondrial outer membrane enzyme glycerol-3-phosphate acyltransferase esterifies an acyl-group to the sn-1 position of sn-glycerol 3-phosphate to form 1-acyl-sn-glycerol 3-phosphate (lysophosphatidic acid or LPA). Third, the enzyme 1-acyl-sn-glycerol-3-phosphate acyltransferase converts LPA into phosphatidic acid (PA or 1,2-diacyl-sn-glycerol 3-phosphate) by esterifying an acyl-group to the sn-2 position of the glycerol backbone. PA is then transferred to the inner mitochondrial membrane to continue cardiolipin synthesis. Fourth, magnesium-dependent phosphatidate cytidylyltransferase catalyzes the conversion of PA into CDP-diacylglycerol. Fifth, CDP-diacylglycerol--glycerol-3-phosphate 3-phosphatidyltransferase synthesizes phosphatidylglycerophosphate (PGP). Sixth, phosphatidylglycerophosphatase and protein-tyrosine phosphatase dephosphorylates PGP to form phosphatidylglycerol (PG). Last, cardiolipin synthase catalyzes the synthesis of cardiolipin by transferring a phosphatidyl group from a second CDP-diacylglycerol to PG. It requires a divalent metal cation cofactor.

Reactions among these elements:
1. Dihydroxyacetone phosphate + NADH => Glycerol 3-phosphate + NAD; enzyme: Glycerol-3-phosphate dehydrogenase [NAD(+)], cytoplasmic (GPD1)
2. Octanoyl-CoA + Glycerol 3-phosphate => Coenzyme A + LysoPA(8:0/0:0); enzyme: Glycerol-3-phosphate acyltransferase (GPAM)
3. LysoPA(8:0/0:0) + Pentadecanoyl-CoA => Coenzyme A + PA(8:0/15:0); enzyme: 1-Acyl-sn-glycerol-3-phosphate acyltransferase epsilon

Proteins:
Glycerol-3-phosphate dehydrogenase [NAD(+)], cytoplasmic (GPD1, P21695); 1-Acyl-sn-glycerol-3-phosphate acyltransferase epsilon (AGPAT5, Q9NUQ2); Phosphatidate cytidylyltransferase 2 (CDS2, O95674); CDP-diacylglycerol--glycerol-3-phosphate 3-phosphatidyltransferase, mitochondrial (PGS1, Q32NB8); Phosphatidylglycerophosphatase and protein-tyrosine phosphatase 1 (PTPMT1, Q8WUK0); Cardiolipin synthase (CRLS1, Q9UJA2); Glycerol-3-phosphate acyltransferase

Genes in the diagram:
GPAM

Metabolites:
CDP-DG(i-16:0/i-21:0); Coenzyme A; Cytidine monophosphate; Cytidine triphosphate; Dihydroxyacetone phosphate; Glycerol 3-phosphate; Hydrogen Ion; LysoPA(8:0/0:0); NAD; NADH; Octanoyl-CoA; PA(8:0/15:0); Pentadecanoyl-CoA; PG(16:0/16:0); Phosphate; Pyrophosphate; Water

References:
PMID 16678169, PMID 21173190, PMID 22409430, PMID 18238778, PMID 16460752, PMID 24549054, PMID 7772607, PMID 14702039, PMID 17974005